Arginine and proline metabolism - Methylomonas sp. LL1
KEGG pathway mell00330
Organism: Methylomonas sp. LL1 (Prokaryotes > Bacteria > other Gammaproteobacteria > Methylomonas)
Projected from a reference pathway through KEGG orthologs, so not all of it need apply to this organism.
Class: Metabolism > Amino acid metabolism

Proline biosynthesis, glutamate => proline (module M00015, complete in this genome)
(1) L-Glutamate => L-Glutamyl 5-phosphate. ATP + L-Glutamate <=> ADP + L-Glutamyl 5-phosphate (R00239, EC 2.7.2.11). Catalysed by glutamate 5-kinase: IVG45_21790.
(2) L-Glutamyl 5-phosphate => L-Glutamate 5-semialdehyde. L-Glutamate 5-semialdehyde + Orthophosphate + NADP+ <=> L-Glutamyl 5-phosphate + NADPH + H+ (R03313, EC 1.2.1.41). Catalysed by glutamate-5-semialdehyde dehydrogenase: IVG45_04080, IVG45_16365.
(3) L-Glutamate 5-semialdehyde <=> (S)-1-Pyrroline-5-carboxylate. L-Glutamate 5-semialdehyde <=> (S)-1-Pyrroline-5-carboxylate + H2O (R03314). Non-enzymatic.
(4) (S)-1-Pyrroline-5-carboxylate <=> L-Proline. L-Proline + NADP+ <=> (S)-1-Pyrroline-5-carboxylate + NADPH + H+ (R01251, EC 1.5.1.2). Catalysed by pyrroline-5-carboxylate reductase: IVG45_21840.

Proline degradation, proline => glutamate (module M00970, complete in this genome)
(1) L-Proline => (S)-1-Pyrroline-5-carboxylate. L-Proline + Quinone <=> (S)-1-Pyrroline-5-carboxylate + Hydroquinone (R01253, EC 1.5.5.2). Catalysed by RHH-type transcriptional regulator, proline utilization regulon repressor / proline dehydrogenase / delta 1-pyrroline-5-carboxylate dehydrogenase: putA (IVG45_13510).
(2) (S)-1-Pyrroline-5-carboxylate <=> L-Glutamate 5-semialdehyde. L-Glutamate 5-semialdehyde <=> (S)-1-Pyrroline-5-carboxylate + H2O (R03314). Non-enzymatic.
(3) L-Glutamate 5-semialdehyde => L-Glutamate. L-Glutamate 5-semialdehyde + NADP+ + H2O <=> L-Glutamate + NADPH + H+ (R13148, EC 1.2.1.88). Catalysed by RHH-type transcriptional regulator, proline utilization regulon repressor / proline dehydrogenase / delta 1-pyrroline-5-carboxylate dehydrogenase: putA.

Proline metabolism (module M00972, partly present)
(1) L-Ornithine <=> L-Glutamate 5-semialdehyde. L-Ornithine + 2-Oxoglutarate <=> L-Glutamate 5-semialdehyde + L-Glutamate (R00667, EC 2.6.1.13). Catalysed by ornithine--oxo-acid transaminase: IVG45_22110.
(2) L-Glutamate 5-semialdehyde <=> (S)-1-Pyrroline-5-carboxylate. L-Glutamate 5-semialdehyde <=> (S)-1-Pyrroline-5-carboxylate + H2O (R03314). Non-enzymatic.
(3) (S)-1-Pyrroline-5-carboxylate <=> L-Proline. L-Proline + NAD+ <=> (S)-1-Pyrroline-5-carboxylate + NADH + H+ (R01248, EC 1.5.1.2). Catalysed by pyrroline-5-carboxylate reductase: IVG45_21840. Alternatively: Reaction R01251 (IVG45_21840), as in step 4 of module M00015.
(4) L-Proline => (S)-1-Pyrroline-5-carboxylate. Reaction R01253 (putA), as in step 1 of module M00970.

Polyamine biosynthesis, arginine => agmatine => putrescine => spermidine (module M00133, partly present)
(1) L-Arginine => Agmatine. L-Arginine <=> Agmatine + CO2 (R00566, EC 4.1.1.19). Catalysed by arginine decarboxylase: speA (IVG45_16110).
(2) Agmatine => Putrescine. Reaction R01157. No gene is listed for this step.
(3) New starting compound: S-Adenosyl-L-methionine => S-Adenosylmethioninamine. S-Adenosyl-L-methionine + H+ <=> S-Adenosylmethioninamine + CO2 (R00178, EC 4.1.1.50). Catalysed by S-adenosylmethionine decarboxylase: speD (IVG45_16570).
(4) S-Adenosylmethioninamine + Putrescine => Spermidine. S-Adenosylmethioninamine + Putrescine <=> 5'-Methylthioadenosine + Spermidine (R01920, EC 2.5.1.16). Catalysed by spermidine synthase: IVG45_02935, speE (IVG45_16105).

Further reactions
* N-Acetylputrescine => N4-Acetylaminobutanal. N-Acetylputrescine + H2O + Oxygen <=> N4-Acetylaminobutanal + Ammonia + Hydrogen peroxide (R04025, EC 1.4.3.4). Catalysed by monoamine oxidase: IVG45_13935.
* 4-Guanidinobutanamide => 4-Guanidinobutanoate. 4-Guanidinobutanamide + H2O <=> 4-Guanidinobutanoate + Ammonia (R03180, EC 3.5.1.4). Catalysed by amidase: IVG45_05680.
* N-Carbamoylputrescine => Putrescine. N-Carbamoylputrescine + H2O <=> Putrescine + CO2 + Ammonia (R01152, EC 3.5.1.53). Catalysed by N-carbamoylputrescine amidase: IVG45_21375.
* Carboxyspermidine => Spermidine. Carboxyspermidine <=> Spermidine + CO2 (R09081, EC 4.1.1.96). Catalysed by carboxynorspermidine decarboxylase: IVG45_07355.
* Creatinine => N-Methylhydantoin. Creatinine + H2O <=> N-Methylhydantoin + Ammonia (R02922, EC 3.5.4.21). Catalysed by cytosine/creatinine deaminase: IVG45_16420.
* L-Glutamate 5-semialdehyde => L-Glutamate. L-Glutamate 5-semialdehyde + NAD+ + H2O <=> L-Glutamate + NADH + H+ (R00245, EC 1.2.1.88). Catalysed by RHH-type transcriptional regulator, proline utilization regulon repressor / proline dehydrogenase / delta 1-pyrroline-5-carboxylate dehydrogenase: putA.
* (S)-1-Pyrroline-5-carboxylate => L-Glutamate. (S)-1-Pyrroline-5-carboxylate + NAD+ + 2 H2O <=> L-Glutamate + NADH + H+ (R00707, EC 1.2.1.88). Catalysed by RHH-type transcriptional regulator, proline utilization regulon repressor / proline dehydrogenase / delta 1-pyrroline-5-carboxylate dehydrogenase: putA.
* L-1-Pyrroline-3-hydroxy-5-carboxylate => Hydroxyproline. Hydroxyproline + NAD+ <=> L-1-Pyrroline-3-hydroxy-5-carboxylate + NADH + H+ (R03291, EC 1.5.1.2). Catalysed by pyrroline-5-carboxylate reductase: IVG45_21840.
* L-1-Pyrroline-3-hydroxy-5-carboxylate => Hydroxyproline. Hydroxyproline + NADP+ <=> L-1-Pyrroline-3-hydroxy-5-carboxylate + NADPH + H+ (R03293, EC 1.5.1.2). Catalysed by pyrroline-5-carboxylate reductase: IVG45_21840.
* L-4-Hydroxyglutamate semialdehyde => L-erythro-4-Hydroxyglutamate. L-erythro-4-Hydroxyglutamate + NADH + H+ <=> L-4-Hydroxyglutamate semialdehyde + NAD+ + H2O (R05051, EC 1.2.1.88). Catalysed by RHH-type transcriptional regulator, proline utilization regulon repressor / proline dehydrogenase / delta 1-pyrroline-5-carboxylate dehydrogenase: putA.
* L-erythro-4-Hydroxyglutamate => (4R)-4-Hydroxy-2-oxoglutarate. L-erythro-4-Hydroxyglutamate + 2-Oxoglutarate <=> (4R)-4-Hydroxy-2-oxoglutarate + L-Glutamate (R05052, EC 2.6.1.1). Catalysed by aspartate aminotransferase: IVG45_07395.
* L-erythro-4-Hydroxyglutamate => (4R)-4-Hydroxy-2-oxoglutarate. D-Aspartate + (4R)-4-Hydroxy-2-oxoglutarate <=> Oxaloacetate + L-erythro-4-Hydroxyglutamate (R05053, EC 2.6.1.21). Catalysed by D-alanine transaminase: IVG45_08750.
* L-1-Pyrroline-3-hydroxy-5-carboxylate => L-erythro-4-Hydroxyglutamate. L-1-Pyrroline-3-hydroxy-5-carboxylate + NAD+ + 2 H2O <=> L-erythro-4-Hydroxyglutamate + NADH + H+ (R04444, EC 1.2.1.88). Catalysed by RHH-type transcriptional regulator, proline utilization regulon repressor / proline dehydrogenase / delta 1-pyrroline-5-carboxylate dehydrogenase: putA.
* L-1-Pyrroline-3-hydroxy-5-carboxylate => L-erythro-4-Hydroxyglutamate. L-1-Pyrroline-3-hydroxy-5-carboxylate + NADP+ + 2 H2O <=> L-erythro-4-Hydroxyglutamate + NADPH + H+ (R04445, EC 1.2.1.88). Catalysed by RHH-type transcriptional regulator, proline utilization regulon repressor / proline dehydrogenase / delta 1-pyrroline-5-carboxylate dehydrogenase: putA.
* Peptide => L-Proline. Peptide + H2O <=> L-Proline + Peptide (R00135, EC 3.4.11.5). Catalysed by proline iminopeptidase: pip (IVG45_20175).
* Carboxynorspermidine => Norspermidine. Carboxynorspermidine <=> Norspermidine + CO2 (R09082, EC 4.1.1.96). Catalysed by carboxynorspermidine decarboxylase: IVG45_07355.

Modules complete in this genome
* Proline biosynthesis, glutamate => proline (M00015)
* Proline degradation, proline => glutamate (M00970)
